A KEGG organism pathway
Organism: Oratosquilla oratoria (Japanese mantis shrimp) (Eukaryotes > Animals > other Arthropods > Crustaceans)
Genes are placed on KEGG's reference pathway by orthology. The organism may not use every step.
Only part of this genome's gene assignments is listed here. (part 1 of 2)

## Reaction sequence 1 (genes listed for only part of it)
1) L-Glutamate <=> L-Glutamyl-tRNA(Glu). tRNA(Glu) + L-Glutamate + ATP <=> L-Glutamyl-tRNA(Glu) + Diphosphate + AMP (R05578, EC 6.1.1.17). Catalysed by glutamyl-tRNA synthetase: GluRS-m (143041441).
2) L-Glutamyl-tRNA(Glu) <=> (S)-4-Amino-5-oxopentanoate. Reaction R04109.
3) (S)-4-Amino-5-oxopentanoate <=> 5-Aminolevulinate. Reaction R02272.
4) 5-Aminolevulinate <=> Porphobilinogen. Reaction R00036.
5) Porphobilinogen <=> Hydroxymethylbilane. 4 Porphobilinogen + H2O <=> Hydroxymethylbilane + 4 Ammonia (R00084, EC 2.5.1.61). Catalysed by hydroxymethylbilane synthase: Hmbs (143027702).
6) Hydroxymethylbilane <=> Uroporphyrinogen III. Hydroxymethylbilane <=> Uroporphyrinogen III + H2O (R03165, EC 4.2.1.75). Catalysed by uroporphyrinogen-III synthase: 143034983.
7) Uroporphyrinogen III <=> Coproporphyrinogen III. Uroporphyrinogen III <=> Coproporphyrinogen III + 4 CO2 (R03197, EC 4.1.1.37). Catalysed by uroporphyrinogen decarboxylase: Urod (143041833).
8) Coproporphyrinogen III <=> Protoporphyrinogen IX. Coproporphyrinogen III + Oxygen <=> Protoporphyrinogen IX + 2 CO2 + 2 H2O (R03220, EC 1.3.3.3). Catalysed by coproporphyrinogen III oxidase: Coprox (143037883).
9) Protoporphyrinogen IX <=> Protoporphyrin. Protoporphyrinogen IX + 3 Oxygen <=> Protoporphyrin + 3 Hydrogen peroxide (R03222, EC 1.3.3.4). Catalysed by protoporphyrinogen/coproporphyrinogen III oxidase: Ppox (143037879).
10) Protoporphyrin <=> Heme. Protoporphyrin + Fe2+ <=> Heme + 2 H+ (R00310, EC 4.98.1.1). Catalysed by protoporphyrin/coproporphyrin ferrochelatase: FeCH (143036712).

## Reaction sequence 2 (genes listed for only part of it)
1) D-Ribulose 1,5-bisphosphate <=> 2-Phosphoglycolate + 3-Phospho-D-glycerate. Reaction R03140.
2) 2-Phosphoglycolate <=> Glycolate. 2-Phosphoglycolate + H2O <=> Glycolate + Orthophosphate (R01334, EC 3.1.3.18). Catalysed by phosphoglycolate phosphatase: 143019504.
3) Glycolate + Oxygen <=> Glyoxylate + Hydrogen peroxide. Reaction R00475.
4) Hydrogen peroxide <=> Oxygen. 2 Hydrogen peroxide <=> Oxygen + 2 H2O (R00009, EC 1.11.1.6). Catalysed by catalase: Cat (143038410).
5) From the product of step 3: Glyoxylate + L-Glutamate <=> 2-Oxoglutarate + Glycine. Glycine + 2-Oxoglutarate <=> Glyoxylate + L-Glutamate (R00372, EC 2.6.1.44). Catalysed by alanine-glyoxylate transaminase / (R)-3-amino-2-methylpropionate-pyruvate transaminase: 143039619; alanine-glyoxylate transaminase / serine-glyoxylate transaminase / serine-pyruvate transaminase: Agxt (143034610).
Alternative to step 5: Glyoxylate => Glycine. L-Alanine + Glyoxylate <=> Pyruvate + Glycine (R00369, EC 2.6.1.44). Catalysed by alanine-glyoxylate transaminase / (R)-3-amino-2-methylpropionate-pyruvate transaminase: 143039619; alanine-glyoxylate transaminase / serine-glyoxylate transaminase / serine-pyruvate transaminase: Agxt.
6) Glycine <=> L-Serine. 5,10-Methylenetetrahydrofolate + Glycine + H2O <=> Tetrahydrofolate + L-Serine (R00945, EC 2.1.2.1). Catalysed by glycine hydroxymethyltransferase: 143019985, Shmt (143021478).
7) L-Serine + Glyoxylate <=> Hydroxypyruvate + Glycine (R00588, EC 2.6.1.45). Catalysed by alanine-glyoxylate transaminase / serine-glyoxylate transaminase / serine-pyruvate transaminase: Agxt.
8) Hydroxypyruvate <=> D-Glycerate. Reaction R01388 or R01392.
9) D-Glycerate <=> 3-Phospho-D-glycerate. Reaction R01514.
10) From the product of step 7: Glycine <=> Ammonia. Glycine + Tetrahydrofolate + NAD+ <=> 5,10-Methylenetetrahydrofolate + Ammonia + CO2 + NADH + H+ (R01221, EC 1.4.1.27). Catalysed by glycine cleavage system P protein (glycine dehydrogenase): 143023788; glycine cleavage system T protein (aminomethyltransferase): 143017780; glycine cleavage system H protein: ppl (143037871).

## Reaction sequence 3 (genes listed for only part of it)
1) Acetyl-CoA <=> Acetoacetyl-CoA. 2 Acetyl-CoA <=> CoA + Acetoacetyl-CoA (R00238, EC 2.3.1.16, 2.3.1.9). Catalysed by acetyl-CoA C-acetyltransferase: Acat1 (143018543); acetyl-CoA acyltransferase 2: yip2 (143041824); acetyl-CoA acyltransferase: Mtpbeta (143019567).
2) Acetoacetyl-CoA + Acetyl-CoA <=> (S)-3-Hydroxy-3-methylglutaryl-CoA. (S)-3-Hydroxy-3-methylglutaryl-CoA + CoA <=> Acetyl-CoA + H2O + Acetoacetyl-CoA (R01978, EC 2.3.3.10). Catalysed by hydroxymethylglutaryl-CoA synthase: Hmgs (143040228).
3) (S)-3-Hydroxy-3-methylglutaryl-CoA <=> (R)-Mevalonate. Reaction R02082.
4) (R)-Mevalonate <=> (R)-5-Phosphomevalonate. ATP + (R)-Mevalonate <=> ADP + (R)-5-Phosphomevalonate (R02245, EC 2.7.1.36). Catalysed by mevalonate kinase: 143041414.
5) (R)-5-Phosphomevalonate <=> (R)-5-Diphosphomevalonate. ATP + (R)-5-Phosphomevalonate <=> ADP + (R)-5-Diphosphomevalonate (R03245, EC 2.7.4.2). Catalysed by phosphomevalonate kinase: Pmvk (143038889).
6) (R)-5-Diphosphomevalonate <=> Isopentenyl diphosphate. ATP + (R)-5-Diphosphomevalonate <=> ADP + Orthophosphate + Isopentenyl diphosphate + CO2 (R01121, EC 4.1.1.33). Catalysed by diphosphomevalonate decarboxylase: Mvd (143026635).
7) Isopentenyl diphosphate <=> Dimethylallyl diphosphate. Reaction R01123.

## Further reactions
5-Dehydroavenasterol <=> Isofucosterol (R07487, EC 1.3.1.21). Catalysed by 7-dehydrocholesterol reductase: 143021901.
5-Dehydroepisterol <=> 24-Methylenecholesterol (R07492, EC 1.3.1.21). Catalysed by 7-dehydrocholesterol reductase: 143021901.
OPC8-CoA <=> trans-2-Enoyl-OPC8-CoA. OPC8-CoA + FAD <=> trans-2-Enoyl-OPC8-CoA + FADH2 (R07888, EC 1.3.3.6). Catalysed by acyl-CoA oxidase: 143036734.
OPC6-CoA <=> trans-2-Enoyl-OPC6-CoA. OPC6-CoA + FAD <=> trans-2-Enoyl-OPC6-CoA + FADH2 (R07892, EC 1.3.3.6). Catalysed by acyl-CoA oxidase: 143036734.
OPC4-CoA <=> trans-2-Enoyl-OPC4-CoA. OPC4-CoA + FAD <=> trans-2-Enoyl-OPC4-CoA + FADH2 (R07896, EC 1.3.3.6). Catalysed by acyl-CoA oxidase: 143036734.
4-Coumarate <=> p-Coumaroyl-CoA. ATP + 4-Coumarate + CoA <=> AMP + Diphosphate + p-Coumaroyl-CoA (R01616, EC 6.2.1.12). Catalysed by 4-coumarate--CoA ligase: 143032385, 143033720, 143038639.
3-Methyl-2-oxobutanoic acid <=> L-Valine. L-Valine + 2-Oxoglutarate <=> 3-Methyl-2-oxobutanoic acid + L-Glutamate (R01214, EC 2.6.1.42). Catalysed by branched-chain amino acid aminotransferase: Bcat (143029073).
(S)-3-Methyl-2-oxopentanoic acid <=> L-Isoleucine. L-Isoleucine + 2-Oxoglutarate <=> (S)-3-Methyl-2-oxopentanoic acid + L-Glutamate (R02199, EC 2.6.1.42). Catalysed by branched-chain amino acid aminotransferase: Bcat.
5-Phospho-alpha-D-ribose 1-diphosphate <=> 1-(5-Phospho-D-ribosyl)-ATP. 1-(5-Phospho-D-ribosyl)-ATP + Diphosphate <=> ATP + 5-Phospho-alpha-D-ribose 1-diphosphate (R01071, EC 2.4.2.17). Catalysed by ATP phosphoribosyltransferase: 143023271.
3-(Imidazol-4-yl)-2-oxopropyl phosphate <=> L-Histidinol phosphate. L-Histidinol phosphate + 2-Oxoglutarate <=> 3-(Imidazol-4-yl)-2-oxopropyl phosphate + L-Glutamate (R03243, EC 2.6.1.9). Catalysed by histidinol-phosphate aminotransferase: 143023274.
L-Histidinol <=> L-Histidinal. L-Histidinol + NAD+ <=> L-Histidinal + NADH + H+ (R03012, EC 1.1.1.23). Catalysed by histidinol dehydrogenase: 143023273.
L-Histidinal <=> L-Histidine. L-Histidinal + H2O + NAD+ <=> L-Histidine + NADH + H+ (R01163, EC 1.1.1.23). Catalysed by histidinol dehydrogenase: 143023273.
Riboflavin <=> FMN. ATP + Riboflavin <=> ADP + FMN (R00549, EC 2.7.1.26). Catalysed by riboflavin kinase: Rfk (143018117).
FMN <=> FAD. ATP + FMN <=> Diphosphate + FAD (R00161, EC 2.7.7.2). Catalysed by FAD synthetase: 143021921.
4-Hydroxybenzoate + all-trans-Polyprenyl diphosphate <=> 4-Hydroxy-3-polyprenylbenzoate. all-trans-Polyprenyl diphosphate + 4-Hydroxybenzoate <=> 4-Hydroxy-3-polyprenylbenzoate + Diphosphate (R05000, EC 2.5.1.39). Catalysed by 4-hydroxybenzoate polyprenyltransferase: Coq2 (143026314).
D-Mannose 6-phosphate <=> D-Mannose 1-phosphate (R01818, EC 5.4.2.8). Catalysed by phosphomannomutase: Pmm2 (143021016).
2-Phospho-4-(cytidine 5'-diphospho)-2-C-methyl-D-erythritol <=> 2-C-Methyl-D-erythritol 2,4-cyclodiphosphate. 2-Phospho-4-(cytidine 5'-diphospho)-2-C-methyl-D-erythritol <=> 2-C-Methyl-D-erythritol 2,4-cyclodiphosphate + CMP (R05637, EC 4.6.1.12). Catalysed by 2-C-methyl-D-erythritol 2,4-cyclodiphosphate synthase: 143023179.
Glycine <=> 5-Aminolevulinate. Succinyl-CoA + Glycine <=> 5-Aminolevulinate + CoA + CO2 (R00830, EC 2.3.1.37). Catalysed by 5-aminolevulinate synthase: Alas (143020681).
L-Methionine <=> S-Adenosyl-L-methionine. Orthophosphate + Diphosphate + S-Adenosyl-L-methionine <=> ATP + L-Methionine + H2O (R00177, EC 2.5.1.6). Catalysed by S-adenosylmethionine synthetase: Sam-S (143027808), 143036768.
meso-2,6-Diaminoheptanedioate <=> L-Lysine. meso-2,6-Diaminoheptanedioate <=> L-Lysine + CO2 (R00451, EC 4.1.1.20). Catalysed by diaminopimelate decarboxylase: 143018211.
Phosphoenolpyruvate + D-Erythrose 4-phosphate <=> 2-Dehydro-3-deoxy-D-arabino-heptonate 7-phosphate. Phosphoenolpyruvate + D-Erythrose 4-phosphate + H2O <=> 2-Dehydro-3-deoxy-D-arabino-heptonate 7-phosphate + Orthophosphate (R01826, EC 2.5.1.54). Catalysed by 3-deoxy-7-phosphoheptulonate synthase: 143023272.
L-Tryptophan <=> Tryptamine. L-Tryptophan <=> Tryptamine + CO2 (R00685, EC 4.1.1.105, 4.1.1.28). Catalysed by aromatic-L-amino-acid/L-tryptophan decarboxylase: Ddc (143018499).
Acetyl-CoA + Oxaloacetate <=> Citrate. Citrate + CoA <=> Acetyl-CoA + H2O + Oxaloacetate (R00351, EC 2.3.3.1). Catalysed by citrate synthase: kdn (143020719).
(S)-Malate <=> Oxaloacetate. (S)-Malate + NAD+ <=> Oxaloacetate + NADH + H+ (R00342, EC 1.1.1.37). Catalysed by malate dehydrogenase: Mdh2 (143041473).
L-Glutamine <=> Carbamoyl phosphate. 2 ATP + L-Glutamine + HCO3- + H2O <=> 2 ADP + Orthophosphate + L-Glutamate + Carbamoyl phosphate (R00575, EC 6.3.5.5). Catalysed by carbamoyl-phosphate synthase / aspartate carbamoyltransferase / dihydroorotase: r (143040631).
L-Citrulline <=> N-(L-Arginino)succinate. ATP + L-Citrulline + L-Aspartate <=> AMP + Diphosphate + N-(L-Arginino)succinate (R01954, EC 6.3.4.5). Catalysed by argininosuccinate synthase: Ass (143035862).
L-Aspartate <=> beta-Alanine. L-Aspartate <=> beta-Alanine + CO2 (R00489, EC 4.1.1.15). Catalysed by glutamate decarboxylase: Gad1 (143036053).
Phenylpyruvate <=> L-Phenylalanine. L-Phenylalanine + 2-Oxoglutarate <=> Phenylpyruvate + L-Glutamate (R00694, EC 2.6.1.1, 2.6.1.5, 2.6.1.9). Catalysed by tyrosine aminotransferase: 143038013; histidinol-phosphate aminotransferase: 143023274; aspartate aminotransferase, cytoplasmic: 143027633; aspartate aminotransferase, mitochondrial: Got2 (143027216); bifunctional aspartate aminotransferase and glutamate/aspartate-prephenate aminotransferase: 143021043.
Prephenate <=> L-Arogenate. Oxaloacetate + L-Arogenate <=> L-Aspartate + Prephenate (R01731, EC 2.6.1.78). Catalysed by bifunctional aspartate aminotransferase and glutamate/aspartate-prephenate aminotransferase: 143021043.
trans,trans-Farnesyl diphosphate <=> ditrans,polycis-Polyprenyl diphosphate. trans,trans-Farnesyl diphosphate + n Isopentenyl diphosphate <=> ditrans,polycis-Polyprenyl diphosphate + n Diphosphate (R05556, EC 2.5.1.87). Catalysed by ditrans,polycis-polyprenyl diphosphate synthase: Dhdds (143025630); dehydrodolichyl diphosphate syntase complex subunit NUS1: Tango14 (143028371).
trans,trans-Farnesyl diphosphate <=> S-Farnesyl protein. trans,trans-Farnesyl diphosphate + Protein-cysteine <=> S-Farnesyl protein + Diphosphate (R09844, EC 2.5.1.58). Catalysed by protein farnesyltransferase subunit beta: Fntb (143033401); protein farnesyltransferase/geranylgeranyltransferase type-1 subunit alpha: Fnta (143035293).
S-Farnesyl protein <=> Protein C-terminal S-farnesyl-L-cysteine. S-Farnesyl protein + H2O <=> Protein C-terminal S-farnesyl-L-cysteine + Peptide (R09845, EC 3.4.24.84). Catalysed by STE24 endopeptidase: 143036406.
Protein C-terminal S-farnesyl-L-cysteine <=> Protein C-terminal S-farnesyl-L-cysteine methyl ester. S-Adenosyl-L-methionine + Protein C-terminal S-farnesyl-L-cysteine <=> S-Adenosyl-L-homocysteine + Protein C-terminal S-farnesyl-L-cysteine methyl ester (R04496, EC 2.1.1.100). Catalysed by protein-S-isoprenylcysteine O-methyltransferase: Icmt (143024730).
Acetyl-CoA + Oxaloacetate <=> Citrate. ATP + Citrate + CoA <=> ADP + Orthophosphate + Acetyl-CoA + Oxaloacetate (R00352, EC 2.3.3.8). Catalysed by ATP citrate (pro-S)-lyase: ATPCL (143024692).
Acetyl-CoA <=> Malonyl-CoA. ATP + Acetyl-CoA + HCO3- <=> ADP + Orthophosphate + Malonyl-CoA (R00742, EC 6.4.1.2). Catalysed by acetyl-CoA carboxylase / biotin carboxylase 1: ACC (143040647).
Acetaldehyde <=> Acetate. Acetaldehyde + NAD+ + H2O <=> Acetate + NADH + H+ (R00710, EC 1.2.1.3). Catalysed by aldehyde dehydrogenase (NAD+): 143038575; aldehyde dehydrogenase family 9 member A1: 143022425; aldehyde dehydrogenase family 7 member A1: Aldh7A1 (143028627).
Acetate <=> Acetyl-CoA. ATP + Acetate + CoA <=> AMP + Diphosphate + Acetyl-CoA (R00235, EC 6.2.1.1). Catalysed by acetyl-CoA synthetase: 143035295, AcCoAS (143038888).
Propanoyl-CoA + Acetyl-CoA <=> 2-Methylacetoacetyl-CoA. Propanoyl-CoA + Acetyl-CoA <=> CoA + 2-Methylacetoacetyl-CoA (R00927, EC 2.3.1.16). Catalysed by acetyl-CoA acyltransferase 2: yip2; acetyl-CoA acyltransferase: Mtpbeta.
trans-Cinnamate <=> Cinnamoyl-CoA. ATP + trans-Cinnamate + CoA <=> AMP + Diphosphate + Cinnamoyl-CoA (R02255, EC 6.2.1.12). Catalysed by 4-coumarate--CoA ligase: 143032385, 143033720, 143038639.
Very-long-chain acyl-CoA + Malonyl-CoA <=> Very-long-chain 3-oxoacyl-CoA. Very-long-chain acyl-CoA + Malonyl-CoA <=> Very-long-chain 3-oxoacyl-CoA + CO2 + CoA (R10825, EC 2.3.1.199). Catalysed by elongation of very long chain fatty acids protein 6: Baldspot (143041017); elongation of very long chain fatty acids protein 4: 143018200; elongation of very long chain fatty acids protein 7: 143037907.
4-Hydroxybenzoate + all-trans-Nonaprenyl diphosphate <=> 3-Nonaprenyl-4-hydroxybenzoate. all-trans-Nonaprenyl diphosphate + 4-Hydroxybenzoate <=> Diphosphate + 3-Nonaprenyl-4-hydroxybenzoate (R07273, EC 2.5.1.39). Catalysed by 4-hydroxybenzoate polyprenyltransferase: Coq2.
L-Aspartate <=> Oxaloacetate. L-Aspartate + 2-Oxoglutarate <=> Oxaloacetate + L-Glutamate (R00355, EC 2.6.1.1). Catalysed by aspartate aminotransferase, cytoplasmic: 143027633; aspartate aminotransferase, mitochondrial: Got2.
Pyruvate <=> Phosphoenolpyruvate. ATP + Pyruvate <=> ADP + Phosphoenolpyruvate (R00200, EC 2.7.1.40). Catalysed by pyruvate kinase: 143040342.
Pyruvate <=> Acetyl-CoA. Pyruvate + CoA + NAD+ <=> Acetyl-CoA + CO2 + NADH + H+ (R00209, EC 1.2.1.104). Catalysed by pyruvate dehydrogenase E1 component subunit alpha: 143025542; pyruvate dehydrogenase E1 component subunit beta: Pdhb (143020635); pyruvate dehydrogenase E2 component (dihydrolipoyllysine-residue acetyltransferase): muc (143035302), 143040259.
Caffeate <=> Caffeoyl-CoA. ATP + Caffeate + CoA <=> AMP + Diphosphate + Caffeoyl-CoA (R01943, EC 6.2.1.12). Catalysed by 4-coumarate--CoA ligase: 143032385, 143033720, 143038639.
Ferulate <=> Feruloyl-CoA. ATP + Ferulate + CoA <=> AMP + Diphosphate + Feruloyl-CoA (R02194, EC 6.2.1.12). Catalysed by 4-coumarate--CoA ligase: 143032385, 143033720, 143038639.
Sinapate <=> Sinapoyl-CoA. ATP + Sinapate + CoA <=> AMP + Diphosphate + Sinapoyl-CoA (R02221, EC 6.2.1.12). Catalysed by 4-coumarate--CoA ligase: 143032385, 143033720, 143038639.
5-Hydroxyferulic acid <=> 5-Hydroxyferuloyl-CoA. 5-Hydroxyferulic acid + CoA + ATP <=> 5-Hydroxyferuloyl-CoA + AMP + Diphosphate (R06583, EC 6.2.1.12). Catalysed by 4-coumarate--CoA ligase: 143032385, 143033720, 143038639.
3,4-Dihydroxy-L-phenylalanine <=> Dopamine. 3,4-Dihydroxy-L-phenylalanine <=> Dopamine + CO2 (R02080, EC 4.1.1.28). Catalysed by aromatic-L-amino-acid/L-tryptophan decarboxylase: Ddc.
Dopamine <=> 3,4-Dihydroxyphenylacetaldehyde. Dopamine + H2O + Oxygen <=> 3,4-Dihydroxyphenylacetaldehyde + Ammonia + Hydrogen peroxide (R04300, EC 1.4.3.4). Catalysed by monoamine oxidase: 143023970.
L-Tyrosine <=> 3-(4-Hydroxyphenyl)pyruvate. L-Tyrosine + 2-Oxoglutarate <=> 3-(4-Hydroxyphenyl)pyruvate + L-Glutamate (R00734, EC 2.6.1.1, 2.6.1.5, 2.6.1.9). Catalysed by tyrosine aminotransferase: 143038013; histidinol-phosphate aminotransferase: 143023274; aspartate aminotransferase, cytoplasmic: 143027633; aspartate aminotransferase, mitochondrial: Got2; bifunctional aspartate aminotransferase and glutamate/aspartate-prephenate aminotransferase: 143021043.
L-Tyrosine <=> Tyramine. L-Tyrosine <=> Tyramine + CO2 (R00736, EC 4.1.1.28). Catalysed by aromatic-L-amino-acid/L-tryptophan decarboxylase: Ddc.
L-Tyrosine <=> 3,4-Dihydroxy-L-phenylalanine. L-Tyrosine + Tetrahydrobiopterin + Oxygen <=> 3,4-Dihydroxy-L-phenylalanine + 4a-Hydroxytetrahydrobiopterin (R07212, EC 1.14.16.2). Catalysed by tyrosine 3-monooxygenase: ple (143034660).
Menaquinol <=> 2,3-Epoxymenaquinone. 2,3-Epoxymenaquinone + Gla protein + H2O <=> Menaquinol + Gla protein precursor + CO2 + Oxygen (R09991, EC 4.1.1.90). Catalysed by vitamin K-dependent gamma-carboxylase: 143019975.
Phylloquinol <=> Vitamin K1 epoxide. Gla protein + Vitamin K1 epoxide + H2O <=> Gla protein precursor + Phylloquinol + CO2 + Oxygen (R05144, EC 4.1.1.90). Catalysed by vitamin K-dependent gamma-carboxylase: 143019975.
L-Histidine <=> Histamine. L-Histidine <=> Histamine + CO2 (R01167, EC 4.1.1.22). Catalysed by histidine decarboxylase: Hdc (143021754).
L-Glutamate <=> 2-Oxoglutarate. 2 L-Glutamate + NAD+ <=> L-Glutamine + 2-Oxoglutarate + NADH + H+ (R00093, EC 1.4.1.14). Catalysed by glutamate synthase (NADH): 143037891.
2-Oxoglutarate <=> Succinyl-CoA. 2-Oxoglutarate + CoA + NAD+ <=> Succinyl-CoA + CO2 + NADH + H+ (R08549, EC 1.2.1.105). Catalysed by 2-oxoglutarate dehydrogenase E2 component (dihydrolipoamide succinyltransferase): 143035770.
L-Glutamate <=> L-Glutamyl 5-phosphate. ATP + L-Glutamate <=> ADP + L-Glutamyl 5-phosphate (R00239, EC 2.7.2.11). Catalysed by delta-1-pyrroline-5-carboxylate synthetase: P5CS (143033879).
Uroporphyrinogen I <=> Coproporphyrinogen I. Uroporphyrinogen I <=> Coproporphyrinogen I + 4 CO2 (R04972, EC 4.1.1.37). Catalysed by uroporphyrinogen decarboxylase: Urod.
Coproporphyrinogen III <=> Coproporphyrin III. Coproporphyrinogen III + 3 Oxygen <=> Coproporphyrin III + 3 Hydrogen peroxide (R04178, EC 1.3.3.15). Catalysed by protoporphyrinogen/coproporphyrinogen III oxidase: Ppox.
Heme <=> Heme O. Heme + H2O + trans,trans-Farnesyl diphosphate <=> Heme O + Diphosphate (R07411, EC 2.5.1.141). Catalysed by heme o synthase: Cox10 (143021490).
3-Phospho-D-glycerate <=> 3-Phospho-D-glyceroyl phosphate. ATP + 3-Phospho-D-glycerate <=> ADP + 3-Phospho-D-glyceroyl phosphate (R01512, EC 2.7.2.3). Catalysed by phosphoglycerate kinase: Pgk (143033484).
3-Phospho-D-glycerate <=> 3-Phosphonooxypyruvate. 3-Phospho-D-glycerate + NAD+ <=> 3-Phosphonooxypyruvate + NADH + H+ (R01513, EC 1.1.1.95). Catalysed by D-3-phosphoglycerate dehydrogenase / 2-oxoglutarate reductase: 143019927.
L-Serine <=> O-Phospho-L-serine. O-Phospho-L-serine + H2O <=> L-Serine + Orthophosphate (R00582, EC 3.1.3.3). Catalysed by phosphoserine phosphatase: aay (143018225).
O-Phospho-L-serine <=> 3-Phosphonooxypyruvate. O-Phospho-L-serine + 2-Oxoglutarate <=> 3-Phosphonooxypyruvate + L-Glutamate (R04173, EC 2.6.1.52). Catalysed by phosphoserine aminotransferase: 143033277.
L-Serine <=> L-Cysteine. L-Serine + Hydrogen sulfide <=> L-Cysteine + H2O (R00891, EC 4.2.1.22). Catalysed by cystathionine beta-synthase: Cbs (143034031).
L-Serine <=> L-Cystathionine. L-Serine + L-Homocysteine <=> L-Cystathionine + H2O (R01290, EC 4.2.1.22). Catalysed by cystathionine beta-synthase: Cbs.
L-Cystathionine <=> L-Homocysteine. L-Cystathionine + H2O <=> L-Homocysteine + Ammonia + Pyruvate (R01286, EC 4.4.1.13). Catalysed by kynurenine---oxoglutarate transaminase / cysteine-S-conjugate beta-lyase / glutamine---phenylpyruvate transaminase: Kyat (143024781).
L-Homocysteine <=> L-Methionine. 5-Methyltetrahydrofolate + L-Homocysteine <=> Tetrahydrofolate + L-Methionine (R00946, EC 2.1.1.13). Catalysed by 5-methyltetrahydrofolate--homocysteine methyltransferase: 143025329.
2-Oxo-5-methylthiopentanoic acid <=> Homomethionine. 2-Oxo-5-methylthiopentanoic acid + L-Amino acid <=> Homomethionine + 2-Oxo acid (R08622, EC 2.6.1.-). Catalysed by branched-chain amino acid aminotransferase: Bcat.
L-Homocysteine <=> L-Methionine. Betaine + L-Homocysteine <=> N,N-Dimethylglycine + L-Methionine (R02821, EC 2.1.1.5). Catalysed by betaine-homocysteine S-methyltransferase: 143038121.
L-Homocysteine <=> L-Methionine. S-Methyl-L-methionine + L-Homocysteine <=> 2 L-Methionine (R11063, EC 2.1.1.10). Catalysed by homocysteine S-methyltransferase: 143026851.
D-Glycerate <=> 2-Phospho-D-glycerate. D-Glycerate + ATP <=> 2-Phospho-D-glycerate + ADP (R08572, EC 2.7.1.165). Catalysed by glycerate 2-kinase: 143027737.
2-Phospho-D-glycerate <=> Phosphoenolpyruvate. 2-Phospho-D-glycerate <=> Phosphoenolpyruvate + H2O (R00658, EC 4.2.1.11). Catalysed by enolase 1/2/3: Eno (143037965).
2-Phospho-D-glycerate <=> 3-Phospho-D-glycerate (R01518, EC 5.4.2.11). Catalysed by 2,3-bisphosphoglycerate-dependent phosphoglycerate mutase: Pglym78 (143032318).
Ammonia <=> L-Glutamine. L-Glutamine + H2O <=> L-Glutamate + Ammonia (R00256, EC 3.5.1.2, 6.3.5.5). Catalysed by glutaminase: 143020695; carbamoyl-phosphate synthase / aspartate carbamoyltransferase / dihydroorotase: r.
ATP + Glycerol <=> ADP + sn-Glycerol 3-phosphate (R00847, EC 2.7.1.30). Catalysed by glycerol kinase: Gk1 (143036688).
ATP + Glycerone <=> ADP + Glycerone phosphate (R01011, EC 2.7.1.29). Catalysed by triose/dihydroxyacetone kinase / FAD-AMP lyase (cyclizing): 143025629.
ADP <=> ATP. ATP + H2O <=> ADP + Orthophosphate (R00086, EC 3.6.1.15). Catalysed by nucleoside-triphosphatase: 143038632.
ATP + 1-Acylglycerol <=> ADP + 1-Acyl-sn-glycerol 3-phosphate (R02757, EC 2.7.1.94). Catalysed by acylglycerol kinase: Mulk (143021460).
Links 1-Acylglycerol and Glycerol. 1-Acylglycerol + H2O <=> Glycerol + Fatty acid (R01351, EC 3.1.1.23). Catalysed by acylglycerol lipase: 143024792; abhydrolase domain-containing protein 16A: 143034978.
Links Glycerol and D-Glyceraldehyde. Glycerol + NAD+ <=> D-Glyceraldehyde + NADH + H+ (R01036, EC 1.1.1.21). Catalysed by aldehyde reductase: 143035028.
Links D-Glyceraldehyde and D-Glycerate. D-Glyceraldehyde + NAD+ + H2O <=> D-Glycerate + NADH + H+ (R01752, EC 1.2.1.3). Catalysed by aldehyde dehydrogenase (NAD+): 143038575; aldehyde dehydrogenase family 9 member A1: 143022425; aldehyde dehydrogenase family 7 member A1: Aldh7A1.
Links Triacylglycerol and 1,2-Diacyl-sn-glycerol. Triacylglycerol + H2O <=> 1,2-Diacyl-sn-glycerol + Fatty acid (R02250, EC 3.1.1.3). Catalysed by bile salt-stimulated lipase: 143026589; pancreatic triacylglycerol lipase: 143027196; patatin-like phospholipase domain-containing protein 2: bmm (143039940).
1,2-Diacyl-sn-glycerol <=> Phosphatidate. Phosphatidate + H2O <=> 1,2-Diacyl-sn-glycerol + Orthophosphate (R02239, EC 3.1.3.4). Catalysed by phospholipid phosphatase: 143025532; phosphatidate phosphatase LPIN: Lpin (143021071); diacylglycerol diphosphate phosphatase / phosphatidate phosphatase: 143036564.
Phosphatidylethanolamine <=> Phosphatidate. Phosphatidylethanolamine + H2O <=> Ethanolamine + Phosphatidate (R02051, EC 3.1.4.4). Catalysed by phospholipase D1/2: 143040639; phospholipase D3/4: 143033323.
Phosphatidylcholine <=> Phosphatidate. Phosphatidylcholine + H2O <=> Phosphatidate + Choline (R01310, EC 3.1.4.4). Catalysed by phospholipase D1/2: 143040639; phospholipase D3/4: 143033323.
Phosphatidate <=> 1-Acyl-sn-glycerol 3-phosphate. Phosphatidate + CoA <=> 1-Acyl-sn-glycerol 3-phosphate + Acyl-CoA (R02241, EC 2.3.1.51). Catalysed by lysophosphatidate acyltransferase: Agpat1 (143037950); lysocardiolipin and lysophospholipid acyltransferase: 143034415; lysophospholipid acyltransferase 1/2: oys (143040006); lysophosphatidiate acyltransferase: 143040426.

The pathway described above: Biosynthesis of secondary metabolites - Oratosquilla oratoria (Japanese mantis shrimp)
KEGG pathway oot01110
Class: Pathway map
